A KEGG organism pathway
Organism: Catenibacterium mitsuokai (Prokaryotes > Bacteria > other Bacillota > Catenibacterium)
Projected from a reference pathway through KEGG orthologs, so not all of it need apply to this organism.

## Reaction sequence 1 (genes listed for only part of it)
Step 1: IMP => Xanthosine 5'-phosphate. IMP + NAD+ + H2O <=> Xanthosine 5'-phosphate + NADH + H+ (R01130, EC 1.1.1.205). Catalysed by IMP dehydrogenase: NQ499_09225.
Step 2: Xanthosine 5'-phosphate => GMP. ATP + Xanthosine 5'-phosphate + Ammonia <=> AMP + Diphosphate + GMP (R01230, EC 6.3.5.2). Catalysed by GMP synthase (glutamine-hydrolysing): guaA (NQ499_09865). Alternatively: ATP + Xanthosine 5'-phosphate + L-Glutamine + H2O <=> AMP + Diphosphate + GMP + L-Glutamate (R01231, EC 6.3.5.2). Catalysed by GMP synthase (glutamine-hydrolysing): guaA.
Step 3: GMP <=> GDP. ATP + GMP <=> ADP + GDP (R00332, EC 2.7.4.8). Catalysed by guanylate kinase: gmk (NQ499_04955).
Step 4: GDP <=> GTP. Reaction R00330. No gene is listed for this step.

## Reaction sequence 2 (genes listed for only part of it)
Step 1: IMP => N6-(1,2-Dicarboxyethyl)-AMP. GTP + IMP + L-Aspartate <=> GDP + Orthophosphate + N6-(1,2-Dicarboxyethyl)-AMP (R01135, EC 6.3.4.4). Catalysed by adenylosuccinate synthase: NQ499_09870.
Step 2: N6-(1,2-Dicarboxyethyl)-AMP => AMP. N6-(1,2-Dicarboxyethyl)-AMP <=> Fumarate + AMP (R01083, EC 4.3.2.2). Catalysed by adenylosuccinate lyase: purB (NQ499_09570).
Step 3: AMP <=> ADP. ATP + AMP <=> 2 ADP (R00127, EC 2.7.4.3). Catalysed by adenylate kinase: NQ499_03365.
Step 4: ADP <=> ATP. Reaction R00331. No gene is listed for this step.

## Reaction sequence 3 (genes listed for only part of it)
Step 1: UMP <=> UDP. ATP + UMP <=> ADP + UDP (R00158, EC 2.7.4.22). Catalysed by uridylate kinase: pyrH (NQ499_07535).
Step 2: UDP <=> UTP. Reaction R00156. No gene is listed for this step.
Step 3: UTP => CTP. ATP + UTP + Ammonia <=> ADP + Orthophosphate + CTP (R00571, EC 6.3.4.2). Catalysed by CTP synthase: NQ499_00650. Alternatively: ATP + UTP + L-Glutamine + H2O <=> ADP + Orthophosphate + CTP + L-Glutamate (R00573, EC 6.3.4.2). Catalysed by CTP synthase: NQ499_00650.
Step 4: CTP <=> CDP. Reaction R00570. No gene is listed for this step.

## Reaction sequence 4 (genes listed for only part of it)
Step 1: UDP <=> dUDP. Reaction R02018. No gene is listed for this step.
Step 2: dUDP <=> dUTP. Reaction R02331. No gene is listed for this step.
Step 3: dUTP => dUMP. dUTP + H2O <=> dUMP + Diphosphate (R02100, EC 3.6.1.23). Catalysed by dUTP diphosphatase: NQ499_12745.
Step 4: dUMP => dTMP. dUMP + 5,10-Methylenetetrahydrofolate <=> Dihydrofolate + dTMP (R02101, EC 2.1.1.45). Catalysed by thymidylate synthase: NQ499_09975.
Step 5: dTMP => dTDP. ATP + dTMP <=> ADP + dTDP (R02094, EC 2.7.4.9). Catalysed by dTMP kinase: tmk (NQ499_00085).
Step 6: dTDP <=> dTTP. Reaction R02093. No gene is listed for this step.

## Further reactions
  Inosine <=> Hypoxanthine. Inosine + Orthophosphate <=> Hypoxanthine + alpha-D-Ribose 1-phosphate (R01863, EC 2.4.2.1). Catalysed by purine-nucleoside phosphorylase: NQ499_01800; purine-nucleoside phosphorylase: deoD (NQ499_10760).
  Guanosine <=> Guanine. Guanosine + Orthophosphate <=> Guanine + alpha-D-Ribose 1-phosphate (R02147, EC 2.4.2.1). Catalysed by purine-nucleoside phosphorylase: NQ499_01800; purine-nucleoside phosphorylase: deoD.
  Adenine <=> AMP. AMP + Diphosphate <=> Adenine + 5-Phospho-alpha-D-ribose 1-diphosphate (R00190, EC 2.4.2.7). Catalysed by adenine phosphoribosyltransferase: NQ499_07760.
  Hypoxanthine => IMP. IMP + Diphosphate <=> Hypoxanthine + 5-Phospho-alpha-D-ribose 1-diphosphate (R01132, EC 2.4.2.8). Catalysed by hypoxanthine phosphoribosyltransferase: hpt (NQ499_00935).
  Deoxyguanosine <=> Guanine. Deoxyguanosine + Orthophosphate <=> Guanine + 2-Deoxy-D-ribose 1-phosphate (R01969, EC 2.4.2.1). Catalysed by purine-nucleoside phosphorylase: NQ499_01800; purine-nucleoside phosphorylase: deoD.
  Guanine => GMP. GMP + Diphosphate <=> Guanine + 5-Phospho-alpha-D-ribose 1-diphosphate (R01229, EC 2.4.2.22, 2.4.2.8). Catalysed by hypoxanthine phosphoribosyltransferase: hpt; xanthine phosphoribosyltransferase: NQ499_08925.
  dGMP <=> dGDP. ATP + dGMP <=> ADP + dGDP (R02090, EC 2.7.4.8). Catalysed by guanylate kinase: gmk.
  Uracil => UMP. UMP + Diphosphate <=> Uracil + 5-Phospho-alpha-D-ribose 1-diphosphate (R00966, EC 2.4.2.9). Catalysed by uracil phosphoribosyltransferase: upp (NQ499_13390).
  Uridine => UMP. ATP + Uridine <=> ADP + UMP (R00964, EC 2.7.1.48). Catalysed by uridine kinase: udk (NQ499_04140).
  Uridine => UMP. GTP + Uridine <=> GDP + UMP (R00968, EC 2.7.1.48). Catalysed by uridine kinase: udk.
  Uridine <=> Uracil. Uridine + Orthophosphate <=> Uracil + alpha-D-Ribose 1-phosphate (R01876, EC 2.4.2.2). Catalysed by pyrimidine-nucleoside phosphorylase: NQ499_11185.
  Cytidine => CMP. ATP + Cytidine <=> ADP + CMP (R00513, EC 2.7.1.48). Catalysed by uridine kinase: udk.
  CMP <=> CDP. ATP + CMP <=> ADP + CDP (R00512, EC 2.7.4.25). Catalysed by CMP/dCMP kinase: cmk (NQ499_04355).
  Cytidine => CMP. GTP + Cytidine <=> GDP + CMP (R00517, EC 2.7.1.48). Catalysed by uridine kinase: udk.
  Cytidine => Uridine. Cytidine + H2O <=> Uridine + Ammonia (R01878, EC 3.5.4.5). Catalysed by cytidine deaminase: cdd (NQ499_11275).
  Cytidine <=> Cytosine. Cytidine + Orthophosphate <=> Cytosine + alpha-D-Ribose 1-phosphate (R02296, EC 2.4.2.2). Catalysed by pyrimidine-nucleoside phosphorylase: NQ499_11185.
  dCMP => dUMP. dCMP + H2O <=> dUMP + Ammonia (R01663, EC 3.5.4.12). Catalysed by dCMP deaminase: NQ499_06985.
  dUMP => dUDP. ATP + dUMP <=> ADP + dUDP (R02098, EC 2.7.4.9). Catalysed by dTMP kinase: tmk.
  Deoxyuridine => dUMP. ATP + Deoxyuridine <=> ADP + dUMP (R02099, EC 2.7.1.21). Catalysed by thymidine kinase: NQ499_00900.
  dCMP <=> dCDP. ATP + dCMP <=> ADP + dCDP (R01665, EC 2.7.4.25). Catalysed by CMP/dCMP kinase: cmk.
  Deoxycytidine => Deoxyuridine. Deoxycytidine + H2O <=> Deoxyuridine + Ammonia (R02485, EC 3.5.4.5). Catalysed by cytidine deaminase: cdd.
  Thymidine => dTMP. ATP + Thymidine <=> ADP + dTMP (R01567, EC 2.7.1.21). Catalysed by thymidine kinase: NQ499_00900.
  Thymidine <=> Thymine. Thymidine + Orthophosphate <=> Thymine + 2-Deoxy-D-ribose 1-phosphate (R01570, EC 2.4.2.2). Catalysed by pyrimidine-nucleoside phosphorylase: NQ499_11185.
  dTTP => dTMP. dTTP + H2O <=> dTMP + Diphosphate (R11323, EC 3.6.1.-). Catalysed by nucleoside triphosphate pyrophosphatase: NQ499_07635.
  Adenosine <=> Adenine. Adenosine + Orthophosphate <=> Adenine + alpha-D-Ribose 1-phosphate (R01561, EC 2.4.2.1). Catalysed by purine-nucleoside phosphorylase: NQ499_01800; purine-nucleoside phosphorylase: deoD.
  Xanthine => Xanthosine 5'-phosphate. Xanthosine 5'-phosphate + Diphosphate <=> Xanthine + 5-Phospho-alpha-D-ribose 1-diphosphate (R02142, EC 2.4.2.22, 2.4.2.8). Catalysed by hypoxanthine phosphoribosyltransferase: hpt; xanthine phosphoribosyltransferase: NQ499_08925.
  Xanthosine <=> Xanthine. Xanthosine + Orthophosphate <=> Xanthine + alpha-D-Ribose 1-phosphate (R02297, EC 2.4.2.1). Catalysed by purine-nucleoside phosphorylase: NQ499_01800; purine-nucleoside phosphorylase: deoD.
  ATP => dATP. ATP + Formate <=> dATP + CO2 + H2O (R11634, EC 1.1.98.6). Catalysed by ribonucleoside-triphosphate reductase (formate): nrdD (NQ499_11440), NQ499_13190.
  GTP => dGTP. GTP + Formate <=> dGTP + CO2 + H2O (R11633, EC 1.1.98.6). Catalysed by ribonucleoside-triphosphate reductase (formate): nrdD, NQ499_13190.
  UTP => UMP. UTP + H2O <=> UMP + Diphosphate (R00662, EC 3.6.1.-). Catalysed by nucleoside triphosphate pyrophosphatase: NQ499_07635.
  UTP => dUTP. UTP + Formate <=> dUTP + CO2 + H2O (R11635, EC 1.1.98.6). Catalysed by ribonucleoside-triphosphate reductase (formate): nrdD, NQ499_13190.
  CTP => CMP. CTP + H2O <=> CMP + Diphosphate (R00515, EC 3.6.1.-). Catalysed by nucleoside triphosphate pyrophosphatase: NQ499_07635.
  CTP => dCTP. CTP + Formate <=> dCTP + CO2 + H2O (R11636, EC 1.1.98.6). Catalysed by ribonucleoside-triphosphate reductase (formate): nrdD, NQ499_13190.
  XTP => Xanthosine 5'-phosphate. XTP + H2O <=> Xanthosine 5'-phosphate + Diphosphate (R02720, EC 3.6.1.66). Catalysed by XTP/dITP diphosphohydrolase: NQ499_12325.
  dITP => 2'-Deoxyinosine 5'-phosphate. dITP + H2O <=> 2'-Deoxyinosine 5'-phosphate + Diphosphate (R03531, EC 3.6.1.66). Catalysed by XTP/dITP diphosphohydrolase: NQ499_12325.
  Deoxyinosine <=> Hypoxanthine. Deoxyinosine + Orthophosphate <=> Hypoxanthine + 2-Deoxy-D-ribose 1-phosphate (R02748, EC 2.4.2.1). Catalysed by purine-nucleoside phosphorylase: NQ499_01800; purine-nucleoside phosphorylase: deoD.
  dAMP <=> dADP. ATP + dAMP <=> ADP + dADP (R01547, EC 2.7.4.3). Catalysed by adenylate kinase: NQ499_03365.
  Deoxyadenosine <=> Adenine. Deoxyadenosine + Orthophosphate <=> Adenine + 2-Deoxy-D-ribose 1-phosphate (R02557, EC 2.4.2.1). Catalysed by purine-nucleoside phosphorylase: NQ499_01800; purine-nucleoside phosphorylase: deoD.

The pathway described above: Nucleotide metabolism - Catenibacterium mitsuokai
KEGG pathway cmit01232
Class: Pathway map
